Cardiolipin Biosynthesis CL(8:0/8:0/a-25:0/a-25:0) (SMP0288708)

Organism: Homo sapiens
Category: Metabolite Pathway / Metabolic

Description
Cardiolipin (CL) is an important component of the inner mitochondrial membrane where it constitutes about 20% of the total lipid composition. It is essential for the optimal function of numerous enzymes that are involved in mitochondrial energy metabolism (Wikipedia). Cardiolipin biosynthesis occurs mainly in the mitochondria, but there also exists an alternative synthesis route for CDP-diacylglycerol that takes place in the endoplasmic reticulum. This second route may supplement this pathway. All membrane-localized enzymes are coloured dark green in the image. First, dihydroxyacetone phosphate (or glycerone phosphate) from glycolysis is used by the cytosolic enzyme glycerol-3-phosphate dehydrogenase [NAD(+)] to synthesize sn-glycerol 3-phosphate. Second, the mitochondrial outer membrane enzyme glycerol-3-phosphate acyltransferase esterifies an acyl-group to the sn-1 position of sn-glycerol 3-phosphate to form 1-acyl-sn-glycerol 3-phosphate (lysophosphatidic acid or LPA). Third, the enzyme 1-acyl-sn-glycerol-3-phosphate acyltransferase converts LPA into phosphatidic acid (PA or 1,2-diacyl-sn-glycerol 3-phosphate) by esterifying an acyl-group to the sn-2 position of the glycerol backbone. PA is then transferred to the inner mitochondrial membrane to continue cardiolipin synthesis. Fourth, magnesium-dependent phosphatidate cytidylyltransferase catalyzes the conversion of PA into CDP-diacylglycerol. Fifth, CDP-diacylglycerol--glycerol-3-phosphate 3-phosphatidyltransferase synthesizes phosphatidylglycerophosphate (PGP). Sixth, phosphatidylglycerophosphatase and protein-tyrosine phosphatase dephosphorylates PGP to form phosphatidylglycerol (PG). Last, cardiolipin synthase catalyzes the synthesis of cardiolipin by transferring a phosphatidyl group from a second CDP-diacylglycerol to PG. It requires a divalent metal cation cofactor.

References
PMID 16678169, PMID 21173190, PMID 22409430, PMID 16460752, PMID 24549054, PMID 7772607, PMID 14702039, PMID 17974005